TCAcyclevariationIII(eukaryotic) in Zea mays
Subsystem of PlantCoreMetabolism v1.3.0 (sshameer/Sorghum), a genome-scale metabolic model of Zea mays. It holds 17 reactions and 60 genes.

1. FUMHYDR-RXN:Fumarate hydratase (FUMHYDR_RXN_c), EC 4.2.1.2
   H2O + Fumarate <=> L-Malate  (cytoplasm)
   Genes: Zm00001d048743 or Zm00001d029084 or Zm00001d029088

2. MALATE-DEH-RXN:Malate dehydrogenase (MALATE_DEH_RXN_c), EC 1.1.1.37
   NAD + L-Malate <=> H+ + OXALACETIC_ACID + NADH  (cytoplasm)
   Genes: Zm00001d014030 or Zm00001d039089 or Zm00001d034241 or Zm00001d050409 or Zm00001d009640 or Zm00001d032695 or Zm00001d032187 or Zm00001d041243 or Zm00001d044042 or Zm00001d022229 or Zm00001d002741 or Zm00001d019330

3. ACONITATEDEHYDR-RXN:Aconitate hydratase (ACONITATEDEHYDR_RXN_c), EC 4.2.1.3
   Citrate <=> H2O + CIS-ACONITATE  (cytoplasm)
   Genes: Zm00001d049409 or Zm00001d024952 or Zm00001d027558 or Zm00001d035277 or Zm00001d032214 or Zm00001d015497 or Zm00001d048358 or Zm00001d004564 or Zm00001d040769 or Zm00001d006476 or Zm00001d024869 or Zm00001d020428

4. ACONITATEHYDR-RXN:NIL (ACONITATEHYDR_RXN_c), EC 4.2.1.3
   H2O + CIS-ACONITATE <=> THREO-DS-ISO-CITRATE  (cytoplasm)
   Genes: Zm00001d004564 or Zm00001d024952 or Zm00001d015497 or Zm00001d032214 or Zm00001d024869 or Zm00001d006476 or Zm00001d049409 or Zm00001d035277 or Zm00001d027558 or Zm00001d020428 or Zm00001d040769 or Zm00001d048358

5. MALATE-DEH-RXN:Malate dehydrogenase (MALATE_DEH_RXN_p), EC 1.1.1.37
   NAD + L-Malate <=> H+ + NADH + OXALACETIC_ACID  (plastid)
   Genes: Zm00001d014030 or Zm00001d039089 or Zm00001d034241 or Zm00001d050409 or Zm00001d009640 or Zm00001d032695 or Zm00001d032187 or Zm00001d041243 or Zm00001d044042 or Zm00001d022229 or Zm00001d002741 or Zm00001d019330

6. MALATE-DEH-RXN:Malate dehydrogenase (MALATE_DEH_RXN_x), EC 1.1.1.37
   L-Malate + NAD <=> H+ + NADH + OXALACETIC_ACID  (peroxisome)
   Genes: Zm00001d014030 or Zm00001d039089 or Zm00001d034241 or Zm00001d050409 or Zm00001d009640 or Zm00001d032695 or Zm00001d032187 or Zm00001d041243 or Zm00001d044042 or Zm00001d022229 or Zm00001d002741 or Zm00001d019330

7. CITSYN-RXN:Citrate (si)-synthase (CITSYN_RXN_x), EC 2.3.3.1
   OXALACETIC_ACID + H2O + ACETYL-COA => H+ + Citrate + CO-A  (peroxisome)
   Genes: Zm00001d053684 or Zm00001d016248 or Zm00001d015856 or Zm00001d053685

8. FUMHYDR-RXN:Fumarate hydratase (FUMHYDR_RXN_m), EC 4.2.1.2
   Fumarate + H2O <=> L-Malate  (mitochondrion)
   Genes: Zm00001d048743 or Zm00001d029084 or Zm00001d029088

9. MALATE-DEH-RXN:Malate dehydrogenase (MALATE_DEH_RXN_m), EC 1.1.1.37
   L-Malate + NAD <=> NADH + H+ + OXALACETIC_ACID  (mitochondrion)
   Genes: Zm00001d014030 or Zm00001d039089 or Zm00001d034241 or Zm00001d050409 or Zm00001d009640 or Zm00001d032695 or Zm00001d032187 or Zm00001d041243 or Zm00001d044042 or Zm00001d022229 or Zm00001d002741 or Zm00001d019330

10. CITSYN-RXN:Citrate (si)-synthase (CITSYN_RXN_m), EC 2.3.3.1
   H2O + OXALACETIC_ACID + ACETYL-COA => CO-A + Citrate + H+  (mitochondrion)
   Genes: Zm00001d053684 or Zm00001d016248 or Zm00001d015856 or Zm00001d053685

11. ACONITATEDEHYDR-RXN:Aconitate hydratase (ACONITATEDEHYDR_RXN_m), EC 4.2.1.3
   Citrate <=> H2O + CIS-ACONITATE  (mitochondrion)
   Genes: Zm00001d049409 or Zm00001d024952 or Zm00001d027558 or Zm00001d035277 or Zm00001d032214 or Zm00001d015497 or Zm00001d048358 or Zm00001d004564 or Zm00001d040769 or Zm00001d006476 or Zm00001d024869 or Zm00001d020428

12. ACONITATEHYDR-RXN:NIL (ACONITATEHYDR_RXN_m), EC 4.2.1.3
   CIS-ACONITATE + H2O <=> THREO-DS-ISO-CITRATE  (mitochondrion)
   Genes: Zm00001d004564 or Zm00001d024952 or Zm00001d015497 or Zm00001d032214 or Zm00001d024869 or Zm00001d006476 or Zm00001d049409 or Zm00001d035277 or Zm00001d027558 or Zm00001d020428 or Zm00001d040769 or Zm00001d048358

13. ISOCITRATE-DEHYDROGENASE-NAD+-RXN:Isocitrate dehydrogenase (NAD+) (ISOCITRATE_DEHYDROGENASE_NAD_RXN_m), EC 1.1.1.41
   THREO-DS-ISO-CITRATE + NAD => NADH + CARBON-DIOXIDE + 2-KETOGLUTARATE  (mitochondrion)
   Genes: Zm00001d040438 or Zm00001d050967 or Zm00001d050965 or Zm00001d017091 or Zm00001d035819 or Zm00001d008244 or Zm00001d025690 or Zm00001d028735

14. 2OXOGLUTARATEDEH-RXN:NIL (2OXOGLUTARATEDEH_RXN_m)
   CO-A + 2-KETOGLUTARATE + NAD => CARBON-DIOXIDE + NADH + SUC-COA  (mitochondrion)

15. SUCCCOASYN-RXN:Succinate--CoA ligase (ADP-forming) (SUCCCOASYN_RXN_m), EC 6.2.1.5
   SUC-COA + Pi + 0.2 aADP + 0.8 ADP => CO-A + 0.1 aATP + Succinate + 0.1 H+ + 0.9 ATP  (mitochondrion)
   Genes: Zm00001d017258 or Zm00001d006667 or Zm00001d037006 or Zm00001d006716 or Zm00001d051129 or Zm00001d021908 or Zm00001d037731

16. SUCCINATE-DEHYDROGENASE-UBIQUINONE-RXN:Succinate dehydrogenase (ubiquinone) (SUCCINATE_DEHYDROGENASE_UBIQUINONE_RXN_mi), EC 1.3.5.1
   UBIQUINONE [mitochondrion innermembrane interacting with cristal space] + Succinate [mitochondrion] => UBIQUINOL [mitochondrion innermembrane interacting with cristal space] + Fumarate [mitochondrion]
   Genes: Zm00001d008855 or Zm00001d045520 or Zm00001d049691 or Zm00001d010491 or Zm00001d005695 or Zm00001d038435 or Zm00001d032588 or Zm00001d025385 or Zm00001d037899 or Zm00001d013526 or Zm00001d013966 or Zm00001d035054 or Zm00001d033554 or Zm00001d020354

17. SUCCINATE-DEHYDROGENASE-UBIQUINONE-RXN:Succinate dehydrogenase (ubiquinone) (SUCCINATE_DEHYDROGENASE_UBIQUINONE_RXN_mc), EC 1.3.5.1
   UBIQUINONE [mitochondrion innermembrane interacting with inter membrane space] + Succinate [mitochondrion] => Fumarate [mitochondrion] + UBIQUINOL [mitochondrion innermembrane interacting with inter membrane space]
   Genes: Zm00001d008855 or Zm00001d045520 or Zm00001d049691 or Zm00001d010491 or Zm00001d005695 or Zm00001d038435 or Zm00001d032588 or Zm00001d025385 or Zm00001d037899 or Zm00001d013526 or Zm00001d013966 or Zm00001d035054 or Zm00001d033554 or Zm00001d020354